RA2 (SystemsBioinformatics/pub-data): Galactose metabolism
Organism: Pseudomonas putida KT2440
3 reactions and 6 genes.

- UDP-glucose <-> UDP-alpha-D-galactose in the system. UDP-glucose 4-epimerase; (EC 5.1.3.2), encoded by PP_3129 or PP_0501 or PP_1785 or PP_1805.
- ATP + D-Tagatose 6-phosphate <-> ADP + D-Tagatose 1,6-bisphosphate in the system. ATP:D-tagatose-6-phosphate 1-phosphotransferase (EC 2.7.1.11, 2.7.1.56, 2.7.1.144), encoded by PP_0794.
- D-Tagatose 1,6-bisphosphate <-> Glycerone phosphate + D-Glyceraldehyde 3-phosphate in the system. D-tagatose 1,6-bisphosphate D-glyceraldehyde-3-phosphate-lyase (glycerone-phosphate-forming) (EC 4.1.2.40), encoded by PP_4960.